Gut microbiome atlas model msp_0019: Biotin metabolism
Organism: Bacteroides faecis (metagenomic species pangenome msp_0019)
5 reactions.
The model file names no subsystems; reactions are grouped by the subsystem or pathway that their identifiers have in BiGG, VMH, KEGG or MetaCyc, so a group may be only a fragment of its pathway.

1. Biotin:CoA ligase (AMP-forming), EC 6.2.1.11, 6.3.4.9, 6.3.4.10, 6.3.4.11, 6.3.4.15
   PPi + Biotinyl-5-AMP => ATP + H+ + BIOT  (cytosol)

2. 7,8-Diaminononanoate:carbon-dioxide cyclo-ligase, EC 6.3.3.3
   ATP + CO2 + 7-8-Diaminononanoate => ADP + Phosphate + 3 H+ + Dethiobiotin  (cytosol)

3. 6-Carboxyhexanoyl-CoA:L-alanine C-carboxyhexanoyltransferase, EC 2.3.1.47
   L-Alanine + H+ + Pimeloyl-CoA => CoA + CO2 + 8-Amino-7-oxononanoate  (cytosol)

4. S-Adenosyl-L-methionine:8-amino-7-oxononanoate aminotransferase, EC 2.6.1.62
   7-8-Diaminononanoate + S-Adenosyl-4-methylthio-2-oxobutanoate => S-Adenosyl-L-methionine + 8-Amino-7-oxononanoate  (cytosol)

5. Biotinyl-5'-AMP:apo-[carboxylase] ligase (AMP-forming), EC 6.3.4.9, 6.3.4.10, 6.3.4.11, 6.3.4.15
   Biotinyl-5-AMP + Apo-[carboxylase] => AMP + Holo-[carboxylase]  (cytosol)